Alternate Carbon Metabolism in Streptococcus dysgalactiae subsp equisimilis AC 2713
Subsystem of EMBL GEMs Streptococcus dysgalactiae subsp equisimilis AC 2713, a genome-scale metabolic model of Streptococcus dysgalactiae subsp equisimilis AC 2713. It holds 72 reactions and 48 genes.
The model file names no subsystems; reactions are grouped by the subsystem or pathway that their identifiers have in BiGG, VMH, KEGG or MetaCyc, so a group may be only a fragment of its pathway.

- 5-Dehydro-D-gluconate + H+ + NADPH <-> D-Gluconate + NADP+ in the cytosol. 5-dehydro-D-gluconate reductase (EC 1.1.1.69), encoded by WP_015057447.1.
- 1,4-alpha-D-glucan -> Maltohexaose in the cytosol. Alpha-amylase, encoded by WP_015057394.1.
- Maltose + Maltohexaose -> D-Glucose + Maltoheptaose in the cytosol. Amylomaltase (maltohexaose) (EC 2.4.1.25), encoded by malQ.
- H2O + Maltoheptaose -> D-Glucose + Maltohexaose in the cytosol. Maltodextrin glucosidase (maltoheptaose) (EC 3.2.1.20), encoded by WP_015058040.1 or dexB.
- H2O + Maltohexaose -> D-Glucose + Maltopentaose in the cytosol. Maltodextrin glucosidase (maltohexaose) (EC 3.2.1.20), encoded by WP_015058040.1 or dexB.
- Maltose + Maltopentaose -> D-Glucose + Maltohexaose in the cytosol. Amylomaltase (maltopentaose) (EC 2.4.1.25), encoded by malQ.
- Maltohexaose + Phosphate <-> D-Glucose 1-phosphate + Maltopentaose in the cytosol. Maltodextrin phosphorylase (maltohexaose) (EC 2.4.1.1), encoded by WP_015057678.1.
- Maltopentaose + Phosphate <-> D-Glucose 1-phosphate + Maltotetraose in the cytosol. Maltodextrin phosphorylase (maltopentaose) (EC 2.4.1.1), encoded by WP_015057678.1.
- Maltoheptaose + Phosphate <-> D-Glucose 1-phosphate + Maltohexaose in the cytosol. Maltodextrin phosphorylase (maltoheptaose) (EC 2.4.1.1), encoded by WP_015057678.1.
- D-Glucose 1-phosphate <-> D-Glucose 6-phosphate in the cytosol. Phosphoglucomutase (EC 5.4.2.5), encoded by WP_003056620.1 or I6H74_RS04835.
- Alpha-D-Galactose 1-phosphate + UDPglucose <-> D-Glucose 1-phosphate + UDPgalactose in the cytosol. UDPglucose--hexose-1-phosphate uridylyltransferase (EC 2.7.7.12), no gene assigned.
- UDPglucose <-> UDPgalactose in the cytosol. UDPglucose 4-epimerase (EC 5.1.3.2), no gene assigned.
- Maltose + Maltotetraose -> D-Glucose + Maltopentaose in the cytosol. Amylomaltase (maltotetraose) (EC 2.4.1.25), encoded by malQ.
- H2O + Maltopentaose -> D-Glucose + Maltotetraose in the cytosol. Maltodextrin glucosidase (maltopentaose) (EC 3.2.1.74), encoded by WP_015058040.1 or dexB.
- H2O + Maltotetraose -> D-Glucose + Maltotriose in the cytosol. Maltodextrin glucosidase (maltotetraose), encoded by WP_015057685.1 or WP_015058040.1 or dexB.
- Maltose + Maltotriose -> D-Glucose + Maltotetraose in the cytosol. Amylomaltase (maltotriose) (EC 2.4.1.25), encoded by malQ.
- H2O + Maltotriose -> D-Glucose + Maltose in the cytosol. Maltodextrin glucosidase (maltotriose) (EC 3.2.1.20), encoded by WP_015057685.1 or WP_015058040.1 or dexB.
- Acetoacetate + Acetyl-CoA -> Acetoacetyl-CoA + Acetate in the cytosol. Acetyl-CoA:acetoacetyl-CoA transferase (EC 2.8.3.8), encoded by WP_015057983.1 and WP_015057984.1.
- N-Acetylneuraminate -> N-Acetyl-D-mannosamine + Pyruvate in the cytosol. N-Acetylneuraminate lyase (EC 4.1.3.3), encoded by WP_003056073.1.
- N-Acetyl-D-mannosamine + ATP -> N-Acetyl-D-mannosamine 6-phosphate + ADP + H+ in the cytosol. N-acetyl-D-mannosamine kinase (EC 2.7.1.60), encoded by WP_003049984.1.
- N-Acetyl-D-mannosamine 6-phosphate <-> N-Acetyl-D-glucosamine 6-phosphate in the cytosol. N-acetylmannosamine 6-phosphate epimerase (EC 5.1.3.9), encoded by I6H74_RS02895.
- N-Acetyl-D-glucosamine 6-phosphate + H2O -> Acetate + D-Glucosamine 6-phosphate in the cytosol. N-acetylglucosamine-6-phosphate deacetylase (EC 3.5.1.25), encoded by nagA.
- D-Glucosamine 6-phosphate + H2O -> D-Fructose 6-phosphate + Ammonium in the cytosol. Glucosamine-6-phosphate deaminase (EC 3.5.99.6), encoded by nagB.
- D-Fructose 6-phosphate + H2O -> D-Fructose + Phosphate in the cytosol. D-fructose 6-phosphate phosphatase, encoded by WP_015057403.1.
- ATP + D-Fructose -> ADP + D-Fructose 6-phosphate + H+ in the cytosol. Hexokinase (D-fructose:ATP) (EC 2.7.1.4), encoded by WP_015058027.1.
- D-Mannose 6-phosphate <-> D-Fructose 6-phosphate in the cytosol. Mannose-6-phosphate isomerase (EC 5.3.1.8), encoded by manA.
- D Arabinose <-> D-Ribulose in the cytosol. L-fucose isomerase (EC 5.3.1.3), encoded by mutS.
- L-Arginine + H2O -> L-Citrulline + Ammonium in the cytosol. Arginine deiminase (EC 3.5.3.6), encoded by WP_002983803.1.
- L-ascorbate-6-phosphate + H2O -> 3-keto-L-gulonate-6-phosphate + H+ in the cytosol. L-ascorbate 6-phosphate lactonase (EC 3.1.1.-), encoded by ulaG.
- 3-keto-L-gulonate-6-phosphate + H+ -> CO2 + L-Xylulose 5-phosphate in the cytosol. 3-keto-L-gulonate 6-phosphate decarboxylase (EC 4.1.1.85), encoded by I6H74_RS02450.
- L-Xylulose 5-phosphate -> L-Ribulose 5-phosphate in the cytosol. L-xylulose 5-phosphate 3-epimerase (EC 5.1.3.22), encoded by I6H74_RS02460 or WP_015058093.1.
- L-Ribulose 5-phosphate <-> D-Xylulose 5-phosphate in the cytosol. L-ribulose-phosphate 4-epimerase (EC 5.1.3.4), encoded by I6H74_RS02460.
- Acetyl-CoA + Butyrate (n-C4:0) -> Acetate + Butanoyl-CoA in the cytosol. Acetyl-CoA:butyrate-CoA transferase (EC 2.8.3.8), encoded by WP_015057983.1 and WP_015057984.1.
- Cytidine + H2O -> Cytosine + D-Ribose in the cytosol. Cytidine hydrolase (EC 3.2.2.8), encoded by WP_015057249.1.
- ATP + D-Ribose -> ADP + H+ + Alpha-D-Ribose 5-phosphate in the cytosol. Ribokinase (EC 2.7.1.15), encoded by rbsK.
- Alpha-D-Ribose 1-phosphate <-> Alpha-D-Ribose 5-phosphate in the cytosol. Phosphopentomutase (EC 5.4.2, 5.4.2.2, 5.4.2.7), encoded by WP_015057625.1.
- H2O + Alpha-D-Ribose 5-phosphate -> Phosphate + D-Ribose in the cytosol. Ribose 5-phosphate phosphatase, encoded by WP_015057403.1.
- ATP + Deoxyribose -> 2-Deoxy-D-ribose 5-phosphate + ADP + H+ in the cytosol. Deoxyribokinase (EC 2.7.1.15), encoded by rbsK.
- 2-Deoxy-D-ribose 5-phosphate -> Acetaldehyde + Glyceraldehyde 3-phosphate in the cytosol. Deoxyribose-phosphate aldolase (EC 4.1.2.4), encoded by deoC.
- Acetaldehyde + H2O + NAD+ -> Acetate + 2 H+ + NADH in the cytosol. Aldehyde dehydrogenase (acetaldehyde, NAD) (EC 1.2.1.5), encoded by WP_003061481.1.
- D-Tagatose 1,6-biphosphate <-> Dihydroxyacetone phosphate + Glyceraldehyde 3-phosphate in the cytosol. Tagatose-bisphosphate aldolase (EC 4.1.2.40), encoded by lacD.
- Glycerol 3-phosphate + NADP+ <-> Dihydroxyacetone phosphate + H+ + NADPH in the cytosol. Glycerol-3-phosphate dehydrogenase (NADP) (EC 1.1.1.94), encoded by WP_015058076.1.
- 2-Deoxy-D-ribose 1-phosphate <-> 2-Deoxy-D-ribose 5-phosphate in the cytosol. Phosphopentomutase 2 (deoxyribose) (EC 5.4.2.7), encoded by WP_015057625.1.
- H2O + Sucrose 6-phosphate -> D-Fructose + D-Glucose 6-phosphate in the cytosol. Beta-fructofuranosidase (EC 3.2.1.26), encoded by WP_015058028.1.
- ATP + D-Fructose 1-phosphate -> ADP + D-Fructose 1,6-bisphosphate + H+ in the cytosol. Fructose-1-phosphate kinase (EC 2.7.1.56), encoded by pfkB.
- H2O + Melibiose -> D-Galactose + D-Glucose in the cytosol. A-galactosidase (melibiose) (EC 3.2.1.22), encoded by WP_015058040.1.
- ATP + D-Galactose <-> ADP + Alpha-D-Galactose 1-phosphate + H+ in the cytosol. Galactokinase (EC 2.7.1.6), no gene assigned.
- D-Glucuronate <-> D-Fructuronate in the cytosol. Glucuronate isomerase (D-glucuronate) (EC 5.3.1.12), no gene assigned.
- D-Mannonate + NAD+ <-> D-Fructuronate + H+ + NADH in the cytosol. Mannonate oxidoreductase (EC 1.1.1.57), no gene assigned.
- (3S)-3-Hydroxyadipyl-CoA + NAD+ <-> H+ + NADH + 3-Oxoadipyl-CoA in the cytosol. 3-hydroxyadipyl-CoA dehydrogenase (NAD+) (EC 1.1.1.35), no gene assigned.
- Acetyl-CoA + Hexanoate (n-C6:0) -> Acetate + Hexanoyl-CoA (n-C6:0CoA) in the cytosol. Acetyl-CoA:hexanoate-CoA transferase (EC 2.8.3.8), encoded by WP_015057983.1 and WP_015057984.1.
- 5-Dehydro-D-gluconate + H+ + NADH <-> L-Idonate + NAD+ in the cytosol. L-idonate 5-dehydrogenase (EC 1.1.1.366), no gene assigned.
- Myo-Inositol + NADP+ <-> H+ + NADPH + 2-Inosose in the cytosol. Ketoinositol reductase, no gene assigned.
- D-Mannonate -> 2-Dehydro-3-deoxy-D-gluconate + H2O in the cytosol. D-mannonate hydrolyase (EC 4.2.1.8), encoded by WP_015057786.1.
- 2-Dehydro-3-deoxy-D-gluconate + ATP -> 2-Dehydro-3-deoxy-D-gluconate 6-phosphate + ADP + H+ in the cytosol. 2-dehydro-3-deoxygluconokinase (EC 2.7.1.45), encoded by WP_015057448.1.
- 2-Oxobutanoate + CoA -> Formate + Propanoyl-CoA in the cytosol. 2-Oxobutanoate formate lyase (EC 2.3.1.54), encoded by WP_015057218.1 and WP_015057220.1.
- Phosphate + Propanoyl-CoA -> CoA + Propanoyl phosphate in the cytosol. Phosphate acetyltransferase (EC 2.3.1.8), encoded by pta.
- ADP + Propanoyl phosphate <-> ATP + Propionate (n-C3:0) in the cytosol. Propionate kinase (EC 2.7.2.15), encoded by I6H74_RS00900.
- ATP + CoA + Propionate (n-C3:0) -> ADP + Phosphate + Propanoyl-CoA in the cytosol. Acetate-CoA ligase (ADP-forming) (EC 6.2.1.13), no gene assigned.
- ATP + D-Tagatose 6-phosphate -> ADP + H+ + D-Tagatose 1,6-biphosphate in the cytosol. Phosphofructokinase (EC 2.7.1.56), encoded by pfkA or WP_003057055.1.
- 2-Phosphoglycolate + H2O -> Glycolate + Phosphate in the cytosol. Phosphoglycolate phosphatase (EC 3.1.3.18), encoded by WP_012766707.1 or WP_015058173.1.
- D-Mannose 1-phosphate <-> D-Mannose 6-phosphate in the cytosol. Phosphomannomutase (EC 5.4.2.8), encoded by I6H74_RS07085.
- H2O + D-Mannose 6-phosphate -> D-Mannose + Phosphate in the cytosol. Mannose 6-phosphate phosphatase, encoded by WP_015057403.1.
- ATP + D-Mannose -> ADP + H+ + D-Mannose 6-phosphate in the cytosol. Hexokinase (D-mannose:ATP) (EC 2.7.1.7), no gene assigned.
- H2O + Sucrose -> D-Fructose + D-Glucose in the cytosol. Sucrose hydrolyzing enzyme (EC 3.2.1.48), encoded by WP_015058028.1 or dexB.
- H2O + Alpha,alpha'-Trehalose 6-phosphate -> D-Glucose 6-phosphate + D-Glucose in the cytosol. Trehalose-6-phosphate hydrolase (EC 3.2.1.93), encoded by WP_015058125.1.
- H2O + Uridine -> D-Ribose + Uracil in the cytosol. Uridine hydrolase (EC 3.2.2.3), encoded by WP_015057249.1.
- 3-Methyl-2-oxobutanoate + CoA + Ferredoxin (oxidized form 4:2) <-> CO2 + H+ + Isobutyryl-CoA + Ferredoxin (reduced form 4:2) in the cytosol. 3-methyl-2-oxobutanoate dehydrogenase (ferredoxin), no gene assigned.
- (S)-3-Methyl-2-oxopentanoate + CoA + Ferredoxin (oxidized form 4:2) <-> CO2 + H+ + 2-Methylbutanoyl-CoA + Ferredoxin (reduced form 4:2) in the cytosol. 3-methyl-2-oxopentanoate dehydrogenase (ferredoxin), no gene assigned.
- Glycerol 3-phosphate + H2O -> Glycerol + Phosphate in the cytosol. Glycerol-3-phosphatase (EC 3.1.3.21), encoded by WP_015057403.1.
- Glycerol + NAD+ -> Dihydroxyacetone + H+ + NADH in the cytosol. Glycerol dehydrogenase (EC 1.1.1.6), encoded by WP_015057222.1.
- ATP + Glycerol -> ADP + Glycerol 3-phosphate + H+ in the cytosol. Glycerol kinase (EC 2.7.1.30), encoded by WP_014612528.1.

Genes: WP_015057447.1, WP_015057394.1, WP_015057983.1, WP_015057984.1, WP_003056073.1, nagA, WP_003061481.1, malQ, I6H74_RS02895, WP_003049984.1, mutS, WP_002983803.1, ulaG, WP_015057249.1, WP_015057448.1, rbsK, deoC, WP_015057403.1, WP_015058028.1, pfkB, WP_015058076.1, nagB, WP_015058040.1, WP_015057222.1, WP_014612528.1, WP_015058027.1, I6H74_RS02450, manA, WP_015057685.1, dexB, WP_015057678.1, WP_015057786.1, WP_015057218.1, WP_015057220.1, pfkA, WP_003057055.1, WP_012766707.1, WP_015058173.1, WP_003056620.1, I6H74_RS04835, I6H74_RS07085, I6H74_RS00900, WP_015057625.1, pta, I6H74_RS02460, lacD, WP_015058125.1, WP_015058093.1